Path2Models BMID000000141212: Terpenoid backbone biosynthesis
Organism: Listeria monocytogenes serotype 1/2a (strain 08-5923)
23 reactions and 30 genes.
The model assigns no subsystems; reactions are grouped by the KEGG pathway of their KEGG reaction, so a group may be only a fragment of its pathway. Arrows are two-way because the pipeline did not curate directions.

1. acetyl-CoA:acetoacetyl-CoA C-acetyltransferase (thioester-hydrolysing, carboxymethyl-forming) (MNXR2982_i), EC 2.3.3.10, 4.1.3.5
   H(+) + CoA + (3S)-3-hydroxy-3-methylglutaryl-CoA(5-) <=> acetoacetyl-CoA(4-) + H2O + acetyl-CoA(4-)  (intracellular)
   Genes: LM5923_1508
   KEGG R01978

2. Acetyl-CoA:acetyl-CoA C-acetyltransferase (MNXR341_i), EC 2.3.1.16, 2.3.1.9
   CoA + acetoacetyl-CoA(4-) <=> 2 acetyl-CoA(4-)  (intracellular)
   Genes: LM5923_1507
   KEGG R00238

3. 1-Deoxy-D-xylulose-5-phosphate pyruvate-lyase (carboxylating) (MNXR1819_i), EC 2.2.1.7
   H(+) + pyruvate + D-glyceraldehyde 3-phosphate <=> CO(2) + 1-deoxy-D-xylulose 5-phosphate(2-)  (intracellular)
   Genes: LM5923_1457 or MetaCyc_GH7Z_1465_MONOMER
   KEGG R05636

4. ATP:(R)-5-diphosphomevalonate carboxy-lyase (adding ATP; isopentenyl-diphosphate-forming) (MNXR55296_i), EC 4.1.1.33
   H(+) + CO(2) + ADP + Isopentenyl diphosphate + phosphate <=> ATP + (R)-Mevalonate-5-diphosphate  (intracellular)
   Genes: LM5923_2960
   KEGG R01121

5. ATP:(R)-5-phosphomevalonate phosphotransferase (MNXR55839_i), EC 2.7.4.2
   (R)-Mevalonate-5-diphosphate + ADP <=> H(+) + ATP + (R)-5-phosphonatomevalonate(3-)  (intracellular)
   Genes: LM5923_2959
   KEGG R03245

6. ATP:(R)-mevalonate 5-phosphotransferase (MNXR3507_i), EC 2.7.1.36
   H(+) + (R)-5-phosphonatomevalonate(3-) + ADP <=> ATP + (R)-mevalonate  (intracellular)
   Genes: LM5923_2961
   KEGG R02245

7. (R)-Mevalonate:NAD+ oxidoreductase (CoA-acetylating) (MNXR14942_i), EC 1.1.1.88
   2 H(+) + 2 NADH(2-) + (3S)-3-hydroxy-3-methylglutaryl-CoA(5-) <=> CoA + (R)-mevalonate + 2 NAD(+)  (intracellular)
   Genes: LM5923_0859
   KEGG R02081

8. (R)-Mevalonate:NADP+ oxidoreductase (CoA acylating) (MNXR2981_i), EC 1.1.1.34
   2 H(+) + (3S)-3-hydroxy-3-methylglutaryl-CoA(5-) + 2 NADPH <=> CoA + (R)-mevalonate + 2 NADP(+)  (intracellular)
   Genes: LM5923_0859
   KEGG R02082

9. 1-Deoxy-D-xylulose-5-phosphate isomeroreductase (MNXR1818_i), EC 1.1.1.267
   H(+) + NADPH + 1-deoxy-D-xylulose 5-phosphate(2-) <=> 2-C-methyl-D-erythritol 4-phosphate(2-) + NADP(+)  (intracellular)
   Genes: LM5923_1409 or MetaCyc_GH7Z_1417_MONOMER
   KEGG R05688

10. CTP: 2-C-Methyl-D-erythritol 4-phosphate cytidylyltransferase (MNXR3483_i), EC 2.7.7.60
   H(+) + diphosphate(3-) + 4-CDP-2-C-methyl-D-erythritol(2-) <=> H(+) + 2-C-methyl-D-erythritol 4-phosphate(2-) + CTP(3-)  (intracellular)
   Genes: LM5923_0276 or LM5923_1123 or MetaCyc_GH7Z_282_MONOMER or MetaCyc_GH7Z_1132_MONOMER
   KEGG R05633

11. dimethyallyl diphosphate:NADP+ oxidoreductase (MNXR57608_i), EC 1.17.1.2
   Dimethylallyl diphosphate + H2O + NADP(+) <=> H(+) + NADPH + 1-hydroxy-2-methyl-2-(E)-butenyl 4-diphosphate  (intracellular)
   Genes: LM5923_1545 or MetaCyc_GH7Z_1553_MONOMER
   KEGG R07219

12. (E)-4-hydroxy-3-methylbut-2-en-1-yl-diphosphate:oxidized ferredoxin oxidoreductase (hydrating) (MNXR57061_i), EC 1.17.7.1
   H(+) + 2-C-methyl-D-erythritol 2,4-cyclic diphosphate(2-) + 2 reduced ferredoxin <=> 2 oxidized ferredoxin + H2O + 1-hydroxy-2-methyl-2-(E)-butenyl 4-diphosphate  (intracellular)
   Genes: LM5923_1535 or MetaCyc_GH7Z_1543_MONOMER
   KEGG R08689

13. R08210 (MNXR55241_i), EC 1.17.1.2
   Dimethylallyl diphosphate + H2O + NAD(+) <=> H(+) + NADH(2-) + 1-hydroxy-2-methyl-2-(E)-butenyl 4-diphosphate  (intracellular)
   Genes: LM5923_1545
   KEGG R08210

14. isopentenyl-diphosphate:NAD(P)+ oxidoreductase (MNXR57060_i), EC 1.17.1.2
   H2O + NADP(+) + Isopentenyl diphosphate <=> H(+) + NADPH + 1-hydroxy-2-methyl-2-(E)-butenyl 4-diphosphate  (intracellular)
   Genes: LM5923_1545 or MetaCyc_GH7Z_1553_MONOMER
   KEGG R05884

15. isopentenyl-diphosphate:NAD+ oxidoreductase (MNXR55660_i), EC 1.17.1.2
   H2O + NAD(+) + Isopentenyl diphosphate <=> H(+) + NADH(2-) + 1-hydroxy-2-methyl-2-(E)-butenyl 4-diphosphate  (intracellular)
   Genes: LM5923_1545
   KEGG R08209

16. ATP:4-(Cytidine 5'-diphospho)-2-C-methyl-D-erythritol 2-phosphotransferase (MNXR1102_i), EC 2.7.1.148
   H(+) + 4-CDP-2-C-methyl-D-erythritol 2-phosphate + ADP <=> 4-CDP-2-C-methyl-D-erythritol(2-) + ATP  (intracellular)
   Genes: LM5923_2777 or MetaCyc_GH7Z_2844_MONOMER
   KEGG R05634

17. 2-Phospho-4-(cytidine 5'-diphospho)-2-C-methyl-D-erythritol CMP-lyase (cyclizing) (MNXR3474_i), EC 4.6.1.12
   4-CDP-2-C-methyl-D-erythritol 2-phosphate <=> 2-C-methyl-D-erythritol 2,4-cyclic diphosphate(2-) + CMP  (intracellular)
   Genes: LM5923_0277 or MetaCyc_GH7Z_283_MONOMER
   KEGG R05637

18. Isopentenyl-diphosphate delta3-delta2-isomerase (MNXR55657_i), EC 5.3.3.2
   Dimethylallyl diphosphate <=> Isopentenyl diphosphate  (intracellular)
   Genes: LM5923_1476 or MetaCyc_GH7Z_1484_MONOMER
   KEGG R01123

19. GPPSYN-RXN (MNXR55238_i), EC 2.5.1.1, 2.5.1.10, 2.5.1.29
   Dimethylallyl diphosphate + Isopentenyl diphosphate <=> Geranyl diphosphate + diphosphate(3-)  (intracellular)
   Genes: LM5923_1455
   KEGG R01658

20. Geranyl-diphosphate:isopentenyl-diphosphate geranyltrans-transferase (MNXR55607_i), EC 2.5.1.1, 2.5.1.10, 2.5.1.29
   Geranyl diphosphate + Isopentenyl diphosphate <=> diphosphate(3-) + Farnesyl diphosphate  (intracellular)
   Genes: LM5923_1455
   KEGG R02003

21. (2E,6E)-farnesyl-diphosphate:isopentenyl-diphosphate cistransferase (adding 8 isopentenyl units) (MNXR55990_i), EC 2.5.1.31
   Farnesyl diphosphate + 8 Isopentenyl diphosphate <=> 8 diphosphate(3-) + Undecaprenyl diphosphate  (intracellular)
   Genes: LM5923_1407
   KEGG R06447

22. trans,trans-Farnesyl-diphosphate:isopentenyl-diphosphate farnesyltranstransferase (MNXR55435_i), EC 2.5.1.29
   Farnesyl diphosphate + Isopentenyl diphosphate <=> diphosphate(3-) + Geranylgeranyl diphosphate  (intracellular)
   Genes: LM5923_1455
   KEGG R02061

23. (2E,6E)-farnesyl-diphosphate:isopentenyl-diphosphate farnesyltranstransferase (adding 4 isopentenyl units) (MNXR57009_i), EC 2.5.1.30
   Farnesyl diphosphate + 4 Isopentenyl diphosphate <=> 4 diphosphate(3-) + all-trans-Heptaprenyl diphosphate  (intracellular)
   Genes: LM5923_0219 or LM5923_0220 or LM5923_2082 or LM5923_2084
   KEGG R09247

Genes: LM5923_1507, LM5923_1508, LM5923_1457, MetaCyc_GH7Z_1465_MONOMER, LM5923_1409, MetaCyc_GH7Z_1417_MONOMER, LM5923_0276, LM5923_1123, MetaCyc_GH7Z_282_MONOMER, MetaCyc_GH7Z_1132_MONOMER, LM5923_2777, MetaCyc_GH7Z_2844_MONOMER, LM5923_0277, MetaCyc_GH7Z_283_MONOMER, LM5923_1535, MetaCyc_GH7Z_1543_MONOMER, LM5923_2961, LM5923_0859, LM5923_1545, MetaCyc_GH7Z_1553_MONOMER, LM5923_1476, MetaCyc_GH7Z_1484_MONOMER, LM5923_2960, LM5923_2959, LM5923_1455, LM5923_1407, LM5923_0219, LM5923_0220, LM5923_2082, LM5923_2084